# beta-Lactam resistance - Nostoc sp. UHCC 0926
KEGG pathway nosq01501
Organism: Nostoc sp. UHCC 0926 (Prokaryotes > Bacteria > Cyanobacteriota > Nostoc)
Genes are placed on KEGG's reference pathway by orthology. The organism may not use every step.
Only part of this genome's gene assignments is listed here.
Class: Human Diseases > Drug resistance: antimicrobial

## Interactions and regulation (reference wiring, genes placed by orthology)
- Key: -> activation, -| inhibition, => induced expression, =| repressed expression, --- binding, -+- dissociation, ..> indirect effect, -/- lost interaction, ... state change.
- beta-Lactam antibiotics -| mrdA; PQG02_02695 [acrA]

## Genes
- PQG02_02695: efflux RND transporter periplasmic adaptor subunit [K03585]
- mrdA (PQG02_28170): penicillin-binding protein 2 [K05515; EC 3.4.16.4]
